Results_151015_negative_control_0.25_iMM904_NADcorrected_1127_FTHFLm_YPD_g_m_n_c (tlawrence3/Tasmanian-Devil): Heme Biosynthesis
Organism: Saccharomyces cerevisiae S288C
4 reactions and 2 genes.
The model file names no subsystems; reactions are grouped by the subsystem or pathway that their identifiers have in BiGG, VMH, KEGG or MetaCyc, so a group may be only a fragment of its pathway.

1. 5 Aminolevulinate mitochondrial transport
   5 Amino 4 oxopentanoate [cytosol] <=> 5 Amino 4 oxopentanoate [mitochondrion]

2. Protoporphyrinogen IX mitochondrial transport
   Protoporphyrinogen_IX [cytosol] <=> Protoporphyrinogen_IX [mitochondrion]

3. Protoporphyrinogen oxidase  mitochondrial, EC 1.3.3.4
   2 Protoporphyrinogen_IX => 2 Protoporphyrin  (mitochondrion)
   Genes: HEM14 [YER014W]

4. Ferrochelatase  mitochondrial, EC 4.99.1.1
   Protoporphyrin => Protoheme  (mitochondrion)
   Genes: HEM15 [YOR176W]

Genes: HEM15, HEM14